One subsystem of SRR9206036.asm1 (Gibbons-Lab/2021_microbiome_course_data), a genome-scale metabolic model of an organism or community that the file does not name: 8 reactions and 10 genes.
The model file names no subsystems; reactions are grouped by the subsystem or pathway that their identifiers have in BiGG, VMH, KEGG or MetaCyc, so a group may be only a fragment of its pathway.

reaction | equation | compartment | EC | gene rule | PMID
Glutaminase | L-Glutamine + H2O -> L-Glutamate + Ammonium | cytosol | 1.4.1.13, 1.4.7.1, 3.5.1.2, 3.5.1.38, 4.3.3.6, 6.3.4.2, 6.3.5.2, 6.3.5.4, 6.3.5.5 | k141_17_29 or k141_21_43 or k141_21_44 or k141_3_8 or k141_46_152 | -
Glutamate Decarboxylase | L-Glutamate + H+ -> 4-Aminobutanoate + CO2 | cytosol | 4.1.1.15 | k141_46_114 | -
Glutamate dehydrogenase  NAD | L-Glutamate + H2O + Nicotinamide adenine dinucleotide <-> 2-Oxoglutarate + H+ + Nicotinamide adenine dinucleotide - reduced + Ammonium | cytosol | 1.4.1.2, 1.4.1.3, 1.4.1.4 | k141_5_38 | -
Glutamate dehydrogenase (NADP) | L-Glutamate + H2O + Nicotinamide adenine dinucleotide phosphate <-> 2-Oxoglutarate + H+ + Nicotinamide adenine dinucleotide phosphate - reduced + Ammonium | cytosol | 1.4.1.13, 1.4.1.3, 1.4.1.4 | k141_21_212 or k141_3_8 or k141_5_38 | -
Glutamate synthase  NADH2 | 2-Oxoglutarate + L-Glutamine + H+ + Nicotinamide adenine dinucleotide - reduced -> 2 L-Glutamate + Nicotinamide adenine dinucleotide | cytosol | 1.4.1.14 | k141_21_157 or k141_3_8 | -
Glutamate synthase (NADPH) | 2-Oxoglutarate + L-Glutamine + H+ + Nicotinamide adenine dinucleotide phosphate - reduced -> 2 L-Glutamate + Nicotinamide adenine dinucleotide phosphate | cytosol | 1.4.1.13 | k141_21_157 or k141_3_8 | -
Glutaminase | L-Glutamine + H2O -> L-Glutamate + Ammonium | periplasm | 1.4.1.13, 1.4.7.1, 3.5.1.2, 3.5.1.38, 4.3.3.6, 6.3.4.2, 6.3.5.2, 6.3.5.4, 6.3.5.5 | k141_50_115 | -
UDP N acetylglucosamine diphosphorylase | N-Acetyl-D-glucosamine 1-phosphate + H+ + UTP <-> Diphosphate + UDP-N-acetyl-D-galactosamine | cytosol | 2.7.7.23 | - | -

Subsystem: Glutamate metabolism